Cardiolipin Biosynthesis CL(15:0/16:0/i-18:0/i-24:0) (SMP0204873)

Organism: Homo sapiens
Category: Metabolic

Summary:
Cardiolipin (CL) is an important component of the inner mitochondrial membrane where it constitutes about 20% of the total lipid composition. It is essential for the optimal function of numerous enzymes that are involved in mitochondrial energy metabolism (Wikipedia). Cardiolipin biosynthesis occurs mainly in the mitochondria, but there also exists an alternative synthesis route for CDP-diacylglycerol that takes place in the endoplasmic reticulum. This second route may supplement this pathway. All membrane-localized enzymes are coloured dark green in the image. First, dihydroxyacetone phosphate (or glycerone phosphate) from glycolysis is used by the cytosolic enzyme glycerol-3-phosphate dehydrogenase [NAD(+)] to synthesize sn-glycerol 3-phosphate. Second, the mitochondrial outer membrane enzyme glycerol-3-phosphate acyltransferase esterifies an acyl-group to the sn-1 position of sn-glycerol 3-phosphate to form 1-acyl-sn-glycerol 3-phosphate (lysophosphatidic acid or LPA). Third, the enzyme 1-acyl-sn-glycerol-3-phosphate acyltransferase converts LPA into phosphatidic acid (PA or 1,2-diacyl-sn-glycerol 3-phosphate) by esterifying an acyl-group to the sn-2 position of the glycerol backbone. PA is then transferred to the inner mitochondrial membrane to continue cardiolipin synthesis. Fourth, magnesium-dependent phosphatidate cytidylyltransferase catalyzes the conversion of PA into CDP-diacylglycerol. Fifth, CDP-diacylglycerol--glycerol-3-phosphate 3-phosphatidyltransferase synthesizes phosphatidylglycerophosphate (PGP). Sixth, phosphatidylglycerophosphatase and protein-tyrosine phosphatase dephosphorylates PGP to form phosphatidylglycerol (PG). Last, cardiolipin synthase catalyzes the synthesis of cardiolipin by transferring a phosphatidyl group from a second CDP-diacylglycerol to PG. It requires a divalent metal cation cofactor.

Proteins:
Glycerol-3-phosphate dehydrogenase [NAD(+)], cytoplasmic (GPD1, P21695); 1-Acyl-sn-glycerol-3-phosphate acyltransferase epsilon (AGPAT5, Q9NUQ2); Phosphatidate cytidylyltransferase 2 (CDS2, O95674); CDP-diacylglycerol--glycerol-3-phosphate 3-phosphatidyltransferase, mitochondrial (PGS1, Q32NB8); Phosphatidylglycerophosphatase and protein-tyrosine phosphatase 1 (PTPMT1, Q8WUK0); Cardiolipin synthase (CRLS1, Q9UJA2); Glycerol-3-phosphate acyltransferase

Genes in the diagram:
GPAM

Metabolites:
CDP-DG(15:0/16:0); CDP-DG(i-18:0/i-24:0); Coenzyme A; Cytidine monophosphate; Cytidine triphosphate; Dihydroxyacetone phosphate; Glycerol 3-phosphate; Hydrogen Ion; LysoPA(15:0/0:0); NAD; NADH; PA(15:0/16:0); Pentadecanoyl-CoA; PG(16:0/16:0); PGP(15:0/16:0); Phosphate; Pyrophosphate; Water

Reactions among these elements:
1. Dihydroxyacetone phosphate + NADH => Glycerol 3-phosphate + NAD; catalyst: Glycerol-3-phosphate dehydrogenase [NAD(+)], cytoplasmic (GPD1)
2. CDP-DG(15:0/16:0) + Glycerol 3-phosphate => PGP(15:0/16:0) + Cytidine monophosphate; catalyst: CDP-diacylglycerol--glycerol-3-phosphate 3-phosphatidyltransferase, mitochondrial
3. Pentadecanoyl-CoA + Glycerol 3-phosphate => Coenzyme A + LysoPA(15:0/0:0); catalyst: Glycerol-3-phosphate acyltransferase (GPAM), glycerol-3-phosphate acyltransferase

References:
PMID 16678169, PMID 21173190, PMID 22409430, PMID 16460752, PMID 24549054, PMID 7772607, PMID 14702039, PMID 17974005